267747.3 (emmamglass/PATHGENN): Fatty Acid Degradation
Organism: Cutibacterium acnes KPA171202
7 reactions and 12 genes.
The model file names no subsystems; reactions are grouped by the subsystem or pathway that their identifiers have in BiGG, VMH, KEGG or MetaCyc, so a group may be only a fragment of its pathway.
The model names genes by KEGG entries, such as fnu:FN1424. These are probably homologs, not this organism's own genes.

- FAD + Butyryl-CoA <-> Crotonyl-CoA + FADH2 in the cytosol. Butanoyl-CoA:oxygen 2-oxidoreductase (EC 1.3.3.6, 1.3.8.1, 1.3.99.-), encoded by fnu:FN1424 or gtn:GTNG_3338 or cdo:CDOO_09020.
- H2O + Crotonyl-CoA <-> (S)-3-Hydroxybutyryl-CoA in the cytosol. Probable Enoyl-Coa Hydratase/Isomerase (EC 4.2.1.-, 4.2.1.17, 4.2.1.55), encoded by dex:HWD60_13890 or pak:HMPREF0675_4955.
- 1-Alcohol + NAD <-> RCHO + NADH + H+ in the cytosol. primary_alcohol:NAD+ oxidoreductase (EC 1.1.1.1, 1.1.1.71), encoded by bul:BW21_1944 or pac:PPA0539 or reh:H16_B1699 or msg:MSMEI_6651 or wei:EQG49_11970 or lbi:LEPBI_I3293.
- H2O + NAD + RCHO <-> Fatty acid + NADH + 2 H+ in the cytosol. Aldehyde:NAD+ oxidoreductase (EC 1.2.1.3, 1.2.1.5), encoded by sld:T261_0279.
- FADH2 + (2E)-Dodecenoyl-CoA -> Lauroyl-CoA + FAD in the cytosol. Lauroyl-CoA:(acceptor) 2,3-oxidoreductase (EC 1.3.3.6, 1.3.99.-, 1.3.99.13), encoded by cdo:CDOO_09020.
- FADH2 + (2E)-Octenoyl-CoA -> Octanoyl-CoA + FAD in the cytosol. Octanoyl-CoA:oxygen 2-oxidoreductase (EC 1.3.3.6, 1.3.99.-, 1.3.99.13), encoded by cdo:CDOO_09020.
- FADH2 + (2E)-Decenoyl-CoA -> Decanoyl-CoA + FAD in the cytosol. Decanoyl-CoA:(acceptor) 2,3-oxidoreductase (EC 1.3.3.6, 1.3.99.-, 1.3.99.13), encoded by cdo:CDOO_09020.